One subsystem of AGORA2 Bacteroides vulgatus ERR2230134, a genome-scale metabolic model of Bacteroides vulgatus ERR2230134, version 2.01: 10 reactions and 7 genes.

1. Erythrose 4-phosphate dehydrogenase, EC 1.2.1.72
   D-Erythrose 4-phosphate + H2O + NAD+ <-> 4-Phospho-D-erythronate + 2 H+ + NADH  (cytosol)
   Genes: ERR2230134.contigs.RAST.CDS.168
   MetaNetX MNXR1822

2. Erythronate 4-phosphate (4per) dehydrogenase, EC 1.1.1.290
   4-Phospho-D-erythronate + NAD+ <-> H+ + NADH + 2-Oxo-3-hydroxy-4-phosphobutanoate  (cytosol)
   Genes: ERR2230134.contigs.RAST.CDS.3651
   MetaNetX MNXR4160

3. O-Phospho-4-hydroxy-L-threonine:2-oxoglutarate aminotransferase, EC 2.6.1.52
   L-glutamate + 2-Oxo-3-hydroxy-4-phosphobutanoate <-> 2-Oxoglutarate + O-Phospho-4-hydroxy-L-threonine  (cytosol)
   Genes: ERR2230134.contigs.RAST.CDS.2159
   MetaNetX MNXR32039

4. 4-Hydroxy-L-threonine synthase, EC 4.2.3.1
   H2O + O-Phospho-4-hydroxy-L-threonine -> 4-Hydroxy-L-threonine + phosphate  (cytosol)
   Genes: ERR2230134.contigs.RAST.CDS.1721
   MetaNetX MNXR239

5. NAD-dependent threonine 4-phosphate dehydrogenase, EC 1.1.1.262
   NAD+ + O-Phospho-4-hydroxy-L-threonine <-> 2-Amino-3-oxo-4-phosphonooxybutyrate + H+ + NADH  (cytosol)
   Genes: ERR2230134.contigs.RAST.CDS.3223
   MetaNetX MNXR85368

6. pyridoxine 5-phosphate synthase, EC 2.6.99.2
   3-Amino-2-oxopropyl phosphate + 1-deoxy-D-xylulose 5-phosphate -> 2 H2O + H+ + Pyridoxine 5-phosphate + phosphate  (cytosol)
   Genes: ERR2230134.contigs.RAST.CDS.2366
   MetaNetX MNXR8716

7. Pyridoxine biosynthesis glutamine amidotransferase, EC 2.4.2.-
   Glyceraldehyde 3-phosphate + L-glutamine + D-ribulose 5-phosphate(2-) -> L-glutamate + 3 H2O + H+ + phosphate + Pyridoxal 5-phosphate  (cytosol)
   MetaNetX MNXR79873

8. Pyridoxamine Kinase, EC 2.7.1.35
   ATP + Pyridoxamine -> ADP + H+ + Pyridoxamine 5-phosphate  (cytosol)
   Genes: ERR2230134.contigs.RAST.CDS.3827
   Rhea 25107; KEGG R02493; MetaNetX MNXR103357

9. Pyridoxal Kinase, EC 2.7.1.35
   ATP + Pyridoxal -> ADP + H+ + Pyridoxal 5-phosphate  (cytosol)
   Genes: ERR2230134.contigs.RAST.CDS.3827
   Rhea 10227; KEGG R00174; MetaNetX MNXR103361

10. Pyridoxine Kinase, EC 2.7.1.35
   ATP + Pyridoxine -> ADP + H+ + Pyridoxine 5-phosphate  (cytosol)
   Genes: ERR2230134.contigs.RAST.CDS.3827
   Rhea 25111; KEGG R01909; MetaNetX MNXR103362

Genes: ERR2230134.contigs.RAST.CDS.1721, ERR2230134.contigs.RAST.CDS.168, ERR2230134.contigs.RAST.CDS.2159, ERR2230134.contigs.RAST.CDS.2366, ERR2230134.contigs.RAST.CDS.3651, ERR2230134.contigs.RAST.CDS.3223, ERR2230134.contigs.RAST.CDS.3827

Subsystem: Vitamin B6 metabolism